S90_minglc_871_04-11-2021 (andreas-wagner-uzh/community-assembly-2022): Valine, leucine and isoleucine biosynthesis
Organism: an organism or community that the file does not name
6 reactions.
The model file names no subsystems; reactions are grouped by the subsystem or pathway that their identifiers have in BiGG, VMH, KEGG or MetaCyc, so a group may be only a fragment of its pathway.

1. rxn05109
   H2O + Pyruvate + Acetyl-CoA → CoA + D-Citramalate  (cytosol)

2. (R)-2-Methylmalate hydro-lyase
   D-Citramalate → H2O + Citraconate  (cytosol)

3. rxn02751
   H2O + Citraconate → D-erythro-3-Methylmalate  (cytosol)

4. rxn00735
   NAD + D-erythro-3-Methylmalate → NADH + CO2 + H+ + 2-Oxobutyrate  (cytosol)

5. L-Isoleucine:NAD+ oxidoreductase(deaminating)
   NADH + NH3 + H+ + 3mop → H2O + NAD + L-Isoleucine  (cytosol)

6. (R)-2,3-Dihydroxy-3-methylbutanoate:NADP+ oxidoreductase
   NADP + 23dhmb ⇌ NADPH + H+ + 2-Oxo-3-hydroxyisovalerate  (cytosol)